Heme synthesis in Klebsiella pneumoniae subsp pneumoniae DSM 30104
Subsystem of AGORA2 Klebsiella pneumoniae subsp pneumoniae DSM 30104, a genome-scale metabolic model of Klebsiella pneumoniae subsp pneumoniae DSM 30104, version 2.01. It holds 9 reactions and 12 genes.
Reactions are grouped by the subsystem they have in other AGORA2 strains.

reaction | equation | compartment | EC | gene rule | PMID
Ferrochelatase, Cytosol | Fe2+ + Protoporphyrin => 2 H+ + Protoheme | cytoplasm | - | UUU_RS10850 | -
Heme O synthase | Farnesyl diphosphate + H2O + Protoheme => Heme O + Diphosphate | cytoplasm | 2.5.1.- | UUU_RS11040 | -
glutamate-1-semialdehyde aminotransferase | L-Glutamate 1-semialdehyde <=> 5-Amino-4-oxopentanoate | cytoplasm | 5.4.3.8 | UUU_RS0114985 | -
Porphobilinogen Synthase | 2 5-Amino-4-oxopentanoate => 2 H2O + H+ + Porphobilinogen | cytoplasm | 4.2.1.24 | UUU_RS00470 or UUU_RS11195 or WP_004150565.1 or WP_002917672.1 | -
Hydroxymethylbilane Synthase | H2O + 4 Porphobilinogen => Hydroxymethylbilane + 4 Ammonium | cytoplasm | 2.5.1.61, 4.3.1.8 | UUU_RS00900 | -
Uroporphyrinogen-Iii Synthase | Hydroxymethylbilane => H2O + Uroporphyrinogen III | cytoplasm | 4.2.1.75 | UUU_RS0126120 or WP_002883380.1 | -
Uroporphyrinogen Decarboxylase (Uroporphyrinogen Iii) | 4 H+ + Uroporphyrinogen III => 4 CO2 + Coproporphyrinogen III | cytoplasm | 4.1.1.37 | UUU_RS00735 | -
Coproporphyrinogen Oxidase (O2 Required) | Coproporphyrinogen III + 2 H+ + O2 => 2 CO2 + 2 H2O + Protoporphyrinogen IX | cytoplasm | 1.3.3.3 | UUU_RS0121815 | -
uroporphyrinogen decarboxylase (uroporphyrinogen I) | UroporphyrinogenI + 4 H+ => 4 CO2 + Coproporphyrinogen I | cytoplasm | 4.1.1.37 | UUU_RS00735 | -